One subsystem of AGORA2 Yersinia enterocolitica subsp palearctica PhRBD Ye1, a genome-scale metabolic model of Yersinia enterocolitica subsp palearctica PhRBD Ye1, version 2.01: 4 reactions and 5 genes.

1. galactarate dehydratase, EC 4.2.1.42
   D-Galactarate → 5-Dehydro-4-deoxy-D-glucarate + H2O  (cytosol)
   Genes: IOK_RS08185 or WP_005162597.1

2. glucarate dehydratase, EC 4.2.1.40
   D-glucarate(2-) → 5-Dehydro-4-deoxy-D-glucarate + H2O  (cytosol)
   Genes: WP_005157442.1

3. D-glucarate hydro-lyase, EC 4.2.1.40
   D-glucarate(2-) → 2-Dehydro-3-deoxy-D-glucarate + H2O  (cytosol)
   Genes: WP_005157442.1

4. L-Gulono-1,4-lactone lactonohydrolase
   L-gulono-1,4-lactone + H2O ⇌ L-gulonate + H+  (cytosol)
   Genes: WP_005161343.1 or WP_005163999.1

Genes: IOK_RS08185, WP_005162597.1, WP_005157442.1, WP_005161343.1, WP_005163999.1

Subsystem: Ascorbate and aldarate metabolism